heterolactic fermentation in an organism or community that the file does not name
Subsystem of Cecum.out.p_ctg.gfa.seq.fa.len.circular.fa.152 (ParkinsonLab/ChickenGIT_modeling), a genome-scale metabolic model of an organism or community that the file does not name. It holds 37 reactions and 12 genes.

- H+ + ADP + Phosphoenolpyruvate → Pyruvate + ATP in the cytosol. ATP:pyruvate 2-O-phosphotransferase (EC 2.7.1.40), encoded by Cecum_out_p_ctg_gfa_seq_fa_len_circular__661015_662433.
- H+ + Phosphoenolpyruvate + GDP → Pyruvate + GTP in the cytosol. GTP:pyruvate 2-O-phosphotransferase (EC 2.7.1.40), encoded by Cecum_out_p_ctg_gfa_seq_fa_len_circular__661015_662433.
- H+ + Phosphoenolpyruvate + CDP → Pyruvate + CTP in the cytosol. CTP:pyruvate 2-O-phosphotransferase (EC 2.7.1.40), encoded by Cecum_out_p_ctg_gfa_seq_fa_len_circular__661015_662433.
- H+ + UDP + Phosphoenolpyruvate → Pyruvate + UTP in the cytosol. UTP:pyruvate 2-O-phosphotransferase (EC 2.7.1.40), encoded by Cecum_out_p_ctg_gfa_seq_fa_len_circular__661015_662433.
- H+ + Phosphoenolpyruvate + IDP → Pyruvate + ITP in the cytosol. ITP:pyruvate 2-O-phosphotransferase (EC 2.7.1.40), encoded by Cecum_out_p_ctg_gfa_seq_fa_len_circular__661015_662433.
- NAD + Ethanol ⇌ H+ + NADH + Acetaldehyde in the cytosol. Ethanol:NAD+ oxidoreductase (EC 1.1.1.1), encoded by Cecum_out_p_ctg_gfa_seq_fa_len_circular__583896_581326.
- NAD + CoA + Acetaldehyde ⇌ H+ + Acetyl-CoA + NADH in the cytosol. acetaldehyde:NAD+ oxidoreductase (CoA-acetylating) (EC 1.2.1.10), encoded by Cecum_out_p_ctg_gfa_seq_fa_len_circular__583896_581326.
- Phosphate + Acetyl-CoA ⇌ CoA + Acetylphosphate in the cytosol. acetyl-CoA:phosphate acetyltransferase (EC 2.3.1.8), encoded by Cecum_out_p_ctg_gfa_seq_fa_len_circular__264720_265724.
- D-glucose-6-phosphate ⇌ D-fructose-6-phosphate in the cytosol. D-glucose-6-phosphate aldose-ketose-isomerase (EC 5.3.1.9), encoded by Cecum_out_p_ctg_gfa_seq_fa_len_circular__280568_281899.
- beta-D-Glucose 6-phosphate ⇌ D-fructose-6-phosphate in the cytosol. beta-D-Glucose 6-phosphate ketol-isomerase (EC 5.3.1.9), encoded by Cecum_out_p_ctg_gfa_seq_fa_len_circular__280568_281899.
- NAD + Glycerol ⇌ H+ + NADH + D-Glyceraldehyde in the cytosol. Glycerol:NAD+ oxidoreductase (EC 1.1.1.1), encoded by Cecum_out_p_ctg_gfa_seq_fa_len_circular__583896_581326 or Cecum_out_p_ctg_gfa_seq_fa_len_circular__980662_979580.
- Phosphate + NAD + Glyceraldehyde3-phosphate ⇌ H+ + NADH + 1,3-Bisphospho-D-glycerate in the cytosol. D-Glyceraldehyde-3-phosphate:NAD+ oxidoreductase(phosphorylating) (EC 1.2.1.12), encoded by Cecum_out_p_ctg_gfa_seq_fa_len_circular__621088_620087.
- ATP + 3-Phosphoglycerate ⇌ ADP + 1,3-Bisphospho-D-glycerate in the cytosol. ATP:3-phospho-D-glycerate 1-phosphotransferase (EC 2.7.2.3), encoded by Cecum_out_p_ctg_gfa_seq_fa_len_circular__769958_771262.
- H+ + Phosphoenolpyruvate + dADP → Pyruvate + dATP in the cytosol. dATP:pyruvate 2-O-phosphotransferase (EC 2.7.1.40), encoded by Cecum_out_p_ctg_gfa_seq_fa_len_circular__661015_662433.
- NAD + CoA + Butanal ⇌ H+ + NADH + Butyryl-CoA in the cytosol. butanal:NAD+ oxidoreductase (CoA-acylating) (EC 1.2.1.57), encoded by Cecum_out_p_ctg_gfa_seq_fa_len_circular__583890_581332.
- 2-Phospho-D-glycerate ⇌ 3-Phosphoglycerate in the cytosol. 2-Phospho-D-glycerate 2,3-phosphomutase (EC 5.4.2.12), encoded by Cecum_out_p_ctg_gfa_seq_fa_len_circular__774493_776046.
- D-Ribulose5-phosphate ⇌ D-Xylulose5-phosphate in the cytosol. D-Ribulose-5-phosphate 3-epimerase (EC 5.1.3.1), encoded by Cecum_out_p_ctg_gfa_seq_fa_len_circular__1375248_1374631.
- H+ + Phosphoenolpyruvate + dGDP → Pyruvate + dGTP in the cytosol. dGTP:pyruvate 2-O-phosphotransferase (EC 2.7.1.40), encoded by Cecum_out_p_ctg_gfa_seq_fa_len_circular__661015_662433.
- NAD + Retinol ⇌ H+ + NADH + Retinal in the cytosol. Retinol:NAD+ oxidoreductase (EC 1.1.1.1), encoded by Cecum_out_p_ctg_gfa_seq_fa_len_circular__583896_581326.
- H+ + Phosphoenolpyruvate + NDP → Pyruvate + NTP in the cytosol. NTP:pyruvate O2-phosphotransferase (EC 2.7.1.40), encoded by Cecum_out_p_ctg_gfa_seq_fa_len_circular__661015_662433.
- H+ + NADH + Propanal ⇌ NAD + Optal in the cytosol. Propane-1,3-diol:NAD+ 1-oxidoreductase (EC 1.1.1.1), encoded by Cecum_out_p_ctg_gfa_seq_fa_len_circular__1288627_1287488 or Cecum_out_p_ctg_gfa_seq_fa_len_circular__355526_356671 or Cecum_out_p_ctg_gfa_seq_fa_len_circular__583896_581326.
- NAD + 2-phenylethanol ⇌ H+ + NADH + alpha-Tolualdehyde in the cytosol. Phenylethylalcohol:NAD+ oxidoreductase (EC 1.1.1.1), encoded by Cecum_out_p_ctg_gfa_seq_fa_len_circular__583896_581326.
- D-glucose-6-phosphate ⇌ beta-D-Glucose 6-phosphate in the cytosol. alpha-D-Glucose 6-phosphate ketol-isomerase (EC 5.3.1.9), encoded by Cecum_out_p_ctg_gfa_seq_fa_len_circular__280568_281899.
- NAD + Tyrosol ⇌ H+ + NADH + 4-Hydroxyphenylacetaldehyde in the cytosol. 4-Hydroxyphenylethanol:NAD+ oxidoreductase (EC 1.1.1.1), encoded by Cecum_out_p_ctg_gfa_seq_fa_len_circular__583896_581326.
- NAD + 5beta-Cholestane-3alpha,7alpha,26-triol ⇌ H+ + NADH + 3alpha,7alpha-Dihydroxy-5beta-cholestan-26-al in the cytosol. rxn03282 (EC 1.1.1.1), encoded by Cecum_out_p_ctg_gfa_seq_fa_len_circular__583896_581326.
- NAD + 3,4-Dihydroxyphenylethyleneglycol ⇌ H+ + NADH + 3,4-Dihydroxymandelaldehyde in the cytosol. 3,4-Dihydroxyphenylethyleneglycol:NAD+ oxidoreductase (EC 1.1.1.1), encoded by Cecum_out_p_ctg_gfa_seq_fa_len_circular__583896_581326.
- NAD + Isoamyl alcohol ⇌ H+ + NADH + 3-Methylbutanal in the cytosol. 3-Methylbutanol:NAD(P) oxidoreductase (EC 1.1.1.1), encoded by Cecum_out_p_ctg_gfa_seq_fa_len_circular__583896_581326.
- NAD + 1-Naphthalenemethanol ⇌ H+ + NADH + 1-Naphthaldehyde in the cytosol. 1-hydroxymethylnaphthalene:NAD+ oxidoreductase (EC 1.1.1.1), encoded by Cecum_out_p_ctg_gfa_seq_fa_len_circular__583896_581326.
- NAD + (2-Naphthyl)methanol ⇌ H+ + NADH + 2-Naphthaldehyde in the cytosol. (2-naphthyl)methanol:NAD+ oxidoreductase (EC 1.1.1.1), encoded by Cecum_out_p_ctg_gfa_seq_fa_len_circular__583896_581326.
- H+ + NADH + Chloral hydrate → H2O + NAD + Trichloroethanol in the cytosol. Trichloroethanol:NAD+ oxidoreductase (EC 1.1.1.1), encoded by Cecum_out_p_ctg_gfa_seq_fa_len_circular__583896_581326.
- H+ + NADH + Aldophosphamide ⇌ NAD + Alcophosphamide in the cytosol. alcophosphamide:NAD+ oxidoreductase (EC 1.1.1.1), encoded by Cecum_out_p_ctg_gfa_seq_fa_len_circular__583896_581326.
- NAD + 2-Phenyl-1,3-propanediol monocarbamate ⇌ H+ + NADH + 3-Carbamoyl-2-phenylpropionaldehyde in the cytosol. 2-phenyl-1,3-propanediol monocarbamate:NAD+ oxidoreductase (EC 1.1.1.1), encoded by Cecum_out_p_ctg_gfa_seq_fa_len_circular__583896_581326.
- NAD + 4-Hydroxy-5-phenyltetrahydro-1,3-oxazin-2-one ⇌ H+ + NADH + 5-Phenyl-1,3-oxazinane-2,4-dione in the cytosol. 4-hydroxy-5-phenyltetrahydro-1,3-oxazin-2-one:NAD+ oxidoreductase (EC 1.1.1.1), encoded by Cecum_out_p_ctg_gfa_seq_fa_len_circular__583896_581326.
- NAD + trans-3-Chloro-2-propene-1-ol ⇌ H+ + NADH + 3-Chloroallyl aldehyde in the cytosol. trans-3-Chloro-2-propene-1-ol:NAD+ oxidoreductase (EC 1.1.1.1), encoded by Cecum_out_p_ctg_gfa_seq_fa_len_circular__583896_581326.
- NAD + cis-3-Chloro-2-propene-1-ol ⇌ H+ + NADH + cis-3-Chloroallyl aldehyde in the cytosol. cis-3-Chloro-2-propene-1-ol:NAD+ oxidoreductase (EC 1.1.1.1), encoded by Cecum_out_p_ctg_gfa_seq_fa_len_circular__583896_581326.
- 6-O-phosphonato-alpha-D-glucopyranose ⇌ 6-O-phosphonato-beta-D-fructofuranose in the cytosol. alpha-D-Glucose 6-phosphate ketol-isomerase (EC 5.3.1.9), encoded by Cecum_out_p_ctg_gfa_seq_fa_len_circular__280568_281899.
- L-ribulose-5-phosphate ⇌ L-Xylulose 5-phosphate in the cytosol. Ribulose Phosphate 3 Epimerase (EC 5.1.3.1), encoded by Cecum_out_p_ctg_gfa_seq_fa_len_circular__1375248_1374631.

Genes: Cecum_out_p_ctg_gfa_seq_fa_len_circular__661015_662433, Cecum_out_p_ctg_gfa_seq_fa_len_circular__583896_581326, Cecum_out_p_ctg_gfa_seq_fa_len_circular__264720_265724, Cecum_out_p_ctg_gfa_seq_fa_len_circular__280568_281899, Cecum_out_p_ctg_gfa_seq_fa_len_circular__980662_979580, Cecum_out_p_ctg_gfa_seq_fa_len_circular__621088_620087, Cecum_out_p_ctg_gfa_seq_fa_len_circular__583890_581332, Cecum_out_p_ctg_gfa_seq_fa_len_circular__769958_771262, Cecum_out_p_ctg_gfa_seq_fa_len_circular__774493_776046, Cecum_out_p_ctg_gfa_seq_fa_len_circular__1375248_1374631, Cecum_out_p_ctg_gfa_seq_fa_len_circular__1288627_1287488, Cecum_out_p_ctg_gfa_seq_fa_len_circular__355526_356671